One subsystem of Path2Models BMID000000141979, a genome-scale metabolic model of Mycoplasma fermentans (strain M64): 6 reactions and 4 genes.
The model assigns no subsystems; reactions are grouped by the KEGG pathway of their KEGG reaction, so a group may be only a fragment of its pathway. Arrows are two-way because the pipeline did not curate directions.

1. 4-hydroxy-2-oxoglutarate glyoxylate-lyase (pyruvate-forming), EC 4.1.1.3, 4.1.2.14, 4.1.3.16
   pyruvate + glyoxylate ⇌ 4-hydroxy-2-oxoglutarate(2-)  (intracellular)
   Genes: MfeM64YM_0612 or MetaCyc_GH8M_630_MONOMER

2. (S)-malate:NAD+ oxidoreductase, EC 1.1.1.299, 1.1.1.37, 1.1.1.38
   H(+) + NADH(2-) + oxaloacetate ⇌ NAD(+) + (S)-malate  (intracellular)

3. citrate hydro-lyase (cis-aconitate-forming), EC 4.2.1.3, 4.2.1.4
   H2O + cis-aconitate(3-) ⇌ citrate  (intracellular)

4. acetyl-CoA:oxaloacetate C-acetyltransferase (thioester-hydrolysing), EC 2.3.3.1, 2.3.3.3, 4.1.3.7
   H2O + acetyl-CoA(4-) + oxaloacetate ⇌ H(+) + CoA + citrate  (intracellular)

5. 5,10-Methylenetetrahydrofolate:glycine hydroxymethyltransferase, EC 2.1.2.1
   (6R)-5,10-methylenetetrahydrofolate + H2O + glycine ⇌ L-serine + (6S)-5,6,7,8-tetrahydrofolate  (intracellular)
   Genes: MfeM64YM_0132 or MetaCyc_GH8M_138_MONOMER

6. L-Serine:glyoxylate aminotransferase, EC 2.6.1.45
   L-serine + glyoxylate ⇌ glycine + 3-hydroxypyruvate  (intracellular)
   Genes: MfeM64YM_0132

Subsystem: Glyoxylate and dicarboxylate metabolism